Valine, leucine and isoleucine biosynthesis in Mycobacterium sp. (strain JDM601)
Subsystem of Path2Models BMID000000140594, a genome-scale metabolic model of Mycobacterium sp. (strain JDM601). It holds 24 reactions and 24 genes.
The model assigns no subsystems; reactions are grouped by the KEGG pathway of their KEGG reaction, so a group may be only a fragment of its pathway. Arrows are two-way because the pipeline did not curate directions.

1. R03898, EC 4.2.1.35
   H2O + citraconate(2-) <-> D-erythro-3-methylmalate(2-)  (intracellular)
   Genes: JDM601_2690 or JDM601_2691

2. (2R,3S)-3-methylmalate:NAD+ oxidoreductase, EC 1.1.1.85, 1.1.1.n5
   NADH(2-) + CO(2) + 2-oxobutanoate <-> D-erythro-3-methylmalate(2-) + NAD(+)  (intracellular)
   Genes: JDM601_2717

3. 3-Isopropylmalate:NAD+ oxidoreductase, EC 1.1.1.85
   H(+) + NADH(2-) + (2S)-2-isopropyl-3-oxosuccinate(2-) <-> NAD(+) + (2R,3S)-3-isopropylmalate(2-)  (intracellular)
   Genes: JDM601_2717

4. 3-Isopropylmalate hydro-lyase, EC 4.2.1.33
   (2R,3S)-3-isopropylmalate(2-) <-> 2-isopropylmaleate(2-) + H2O  (intracellular)
   Genes: JDM601_2690 or JDM601_2691 or MetaCyc_GHLX_2730_MONOMER or MetaCyc_GHLX_2731_MONOMER

5. 2-Isopropylmalate hydro-lyase, EC 4.2.1.33
   (2S)-2-isopropylmalate(2-) <-> 2-isopropylmaleate(2-) + H2O  (intracellular)
   Genes: JDM601_2690 or JDM601_2691 or MetaCyc_GHLX_2730_MONOMER or MetaCyc_GHLX_2731_MONOMER

6. L-leucine:NAD+ oxidoreductase (deaminating), EC 1.4.1.9
   H(+) + NADH(2-) + NH4(+) + 4-methyl-2-oxopentanoate <-> L-leucine zwitterion + H2O + NAD(+)  (intracellular)
   Genes: JDM601_1693

7. L-Leucine:2-oxoglutarate aminotransferase, EC 2.6.1.42, 2.6.1.6, 2.6.1.67
   4-methyl-2-oxopentanoate + L-glutamate <-> L-leucine zwitterion + 2-oxoglutarate  (intracellular)
   Genes: JDM601_1693 or MetaCyc_GHLX_1723_MONOMER

8. L-Valine:2-oxoglutarate aminotransferase, EC 2.6.1.42, 2.6.1.6
   3-methyl-2-oxobutanoate + L-glutamate <-> L-valine zwitterion + 2-oxoglutarate  (intracellular)
   Genes: JDM601_1693 or JDM601_0329 or MetaCyc_GHLX_1723_MONOMER

9. L-Isoleucine:2-oxoglutarate aminotransferase, EC 2.6.1.42, 2.6.1.67
   2-oxoglutarate + L-isoleucine zwitterion <-> (S)-3-methyl-2-oxovalerate + L-glutamate  (intracellular)
   Genes: JDM601_1693 or MetaCyc_GHLX_1723_MONOMER

10. (R)-2,3-Dihydroxy-3-methylpentanoate hydro-lyase, EC 4.2.1.9
   H2O + (S)-3-methyl-2-oxovalerate <-> (2R,3R)-2,3-dihydroxy-3-methylpentanoate  (intracellular)
   Genes: JDM601_0156 or MetaCyc_GHLX_159_MONOMER

11. (R)-2,3-Dihydroxy-3-methylpentanoate:NADP+ oxidoreductase (isomerizing), EC 1.1.1.86
   H(+) + (R)-3-hydroxy-3-methyl-2-oxopentanoate + NADPH <-> (2R,3R)-2,3-dihydroxy-3-methylpentanoate + NADP(+)  (intracellular)
   Genes: JDM601_2720

12. (R)-2,3-Dihydroxy-3-methylbutanoate:NADP+ oxidoreductase (isomerizing), EC 1.1.1.86
   H(+) + 3-hydroxy-3-methyl-2-oxobutanoate + NADPH <-> NADP(+) + 2,3-dihydroxy-3-methylbutanoate  (intracellular)
   Genes: JDM601_2720

13. 2,3-Dihydroxy-3-methylbutanoate hydro-lyase, EC 4.2.1.9
   2,3-dihydroxy-3-methylbutanoate <-> H2O + 3-methyl-2-oxobutanoate  (intracellular)
   Genes: JDM601_0156 or MetaCyc_GHLX_159_MONOMER

14. acetyl-CoA:3-methyl-2-oxobutanoate C-acetyltransferase (thioester-hydrolysing, carboxymethyl-forming), EC 2.3.3.13, 4.1.3.12
   H2O + acetyl-CoA(4-) + 3-methyl-2-oxobutanoate <-> H(+) + CoA + (2S)-2-isopropylmalate(2-)  (intracellular)
   Genes: JDM601_3993 or MetaCyc_GHLX_4040_MONOMER

15. L-Valine:pyruvate aminotransferase, EC 2.6.1.66
   3-methyl-2-oxobutanoate + L-alanine zwitterion <-> L-valine zwitterion + pyruvate  (intracellular)
   Genes: JDM601_0329 or JDM601_1693

16. pyruvate:2-oxobutanoate acetaldehydetransferase (decarboxylating), EC 2.2.1.6, 4.1.3.18
   H(+) + 2-oxobutanoate + pyruvate <-> (S)-2-hydroxy-2-ethyl-3-oxobutanoate + CO(2)  (intracellular)
   Genes: JDM601_1629 or JDM601_2721 or JDM601_2722 or MetaCyc_GHLX_743_MONOMER or MetaCyc_GHLX_1658_MONOMER or MetaCyc_GHLX_2763_MONOMER or MetaCyc_GHLX_2764_MONOMER or MetaCyc_GHLX_2838_MONOMER or MetaCyc_GHLX_3116_MONOMER

17. (S)-2-Aceto-2-hydroxybutanoate:NADP+ oxidoreductase (isomerizing), EC 1.1.1.86, 5.4.99.3
   (S)-2-hydroxy-2-ethyl-3-oxobutanoate <-> (R)-3-hydroxy-3-methyl-2-oxopentanoate  (intracellular)
   Genes: JDM601_2720

18. pyruvate:pyruvate acetaldehydetransferase (decarboxylating), EC 2.2.1.6, 4.1.3.18
   H(+) + 2 pyruvate <-> CO(2) + 2-acetyllactate  (intracellular)
   Genes: JDM601_1629 or JDM601_2721 or JDM601_2722 or MetaCyc_GHLX_743_MONOMER or MetaCyc_GHLX_1658_MONOMER or MetaCyc_GHLX_2763_MONOMER or MetaCyc_GHLX_2764_MONOMER or MetaCyc_GHLX_2838_MONOMER or MetaCyc_GHLX_3116_MONOMER

19. 2-Acetolactate methylmutase, EC 1.1.1.86, 5.4.99.3
   3-hydroxy-3-methyl-2-oxobutanoate <-> 2-acetyllactate  (intracellular)
   Genes: JDM601_2720

20. R01652, EC 1.1.1.85
   H(+) + (2S)-2-isopropyl-3-oxosuccinate(2-) <-> CO(2) + 4-methyl-2-oxopentanoate  (intracellular)
   Genes: JDM601_2717

21. L-Valine:NAD+ oxidoreductase(deaminating), EC 1.4.1.23, 1.4.1.9
   H(+) + NADH(2-) + NH4(+) + 3-methyl-2-oxobutanoate <-> L-valine zwitterion + H2O + NAD(+)  (intracellular)
   Genes: JDM601_0329 or JDM601_1693

22. L-Isoleucine:NAD+ oxidoreductase(deaminating), EC 1.4.1.9
   H2O + L-isoleucine zwitterion + NAD(+) <-> H(+) + NADH(2-) + NH4(+) + (S)-3-methyl-2-oxovalerate  (intracellular)
   Genes: JDM601_1693

23. L-threonine ammonia-lyase (2-oxobutanoate-forming), EC 4.3.1.19
   NH4(+) + 2-oxobutanoate <-> L-threonine zwitterion  (intracellular)
   Genes: JDM601_2169 or MetaCyc_GHLX_2205_MONOMER

24. (R)-2-Methylmalate hydro-lyase, EC 4.2.1.35
   H2O + citraconate(2-) <-> D-citramalate(2-)  (intracellular)
   Genes: JDM601_2690 or JDM601_2691

Genes: JDM601_2169, MetaCyc_GHLX_2205_MONOMER, JDM601_1693, JDM601_0329, MetaCyc_GHLX_1723_MONOMER, JDM601_2690, JDM601_2691, JDM601_2717, JDM601_2720, MetaCyc_GHLX_2730_MONOMER, MetaCyc_GHLX_2731_MONOMER, JDM601_3993, MetaCyc_GHLX_4040_MONOMER, JDM601_0156, MetaCyc_GHLX_159_MONOMER, JDM601_1629, JDM601_2721, JDM601_2722, MetaCyc_GHLX_743_MONOMER, MetaCyc_GHLX_1658_MONOMER, MetaCyc_GHLX_2763_MONOMER, MetaCyc_GHLX_2764_MONOMER, MetaCyc_GHLX_2838_MONOMER, MetaCyc_GHLX_3116_MONOMER